Sulfur metabolism in an organism or community that the file does not name
Subsystem of S51_minglc_871_04-11-2021 (andreas-wagner-uzh/community-assembly-2022), a genome-scale metabolic model of an organism or community that the file does not name. It holds 4 reactions.
The model file names no subsystems; reactions are grouped by the subsystem or pathway that their identifiers have in BiGG, VMH, KEGG or MetaCyc, so a group may be only a fragment of its pathway.

1. L-Homocysteine hydrogen-sulfide-lyase (deaminating)
   H2O + Homocysteine <-> NH3 + 2-Oxobutyrate + H2S  (cytosol)

2. Sulfur:oxygen oxidoreductase
   H2O + O2 + S <-> Sulfite  (cytosol)

3. ADP:sulfate adenylyltransferase
   ADP + Sulfate -> Phosphate + APS  (cytosol)

4. AMP,sulfite:(FAD) oxidoreductase
   APS + fadh2 -> FAD + AMP + Sulfite  (cytosol)